# Degradation of aromatic compounds - Brucella pseudintermedia
KEGG pathway bpsn01220
Organism: Brucella pseudintermedia (Prokaryotes > Bacteria > Alphaproteobacteria > Brucella)
Genes are placed on KEGG's reference pathway by orthology. The organism may not use every step.
Class: Pathway map

[Reactions]
  Catechol => 2-Hydroxymuconate semialdehyde. Catechol + Oxygen <=> 2-Hydroxymuconate semialdehyde (R00816, EC 1.13.11.2). Catalysed by catechol 2,3-dioxygenase: NIK97_01965.
  4-Methylcatechol => 2-Hydroxy-5-methyl-cis,cis-muconic semialdehyde. 4-Methylcatechol + Oxygen <=> 2-Hydroxy-5-methyl-cis,cis-muconic semialdehyde (R05295, EC 1.13.11.2). Catalysed by catechol 2,3-dioxygenase: NIK97_01965.
  trans-Cinnamate => cis-3-(3-Carboxyethenyl)-3,5-cyclohexadiene-1,2-diol. trans-Cinnamate + Oxygen + NADH + H+ <=> cis-3-(3-Carboxyethenyl)-3,5-cyclohexadiene-1,2-diol + NAD+ (R06783, EC 1.14.12.19). Catalysed by 3-phenylpropionate/trans-cinnamate dioxygenase ferredoxin reductase component: NIK97_19700.
  2-Oxo-2,3-dihydrofuran-5-acetate => 3-Oxoadipate. 2-Oxo-2,3-dihydrofuran-5-acetate + H2O <=> 3-Oxoadipate (R02991, EC 3.1.1.24). Catalysed by 3-oxoadipate enol-lactonase: pcaD (NIK97_20375).
  3,4-Dihydroxybenzoate => 3-Carboxy-cis,cis-muconate. 3,4-Dihydroxybenzoate + Oxygen <=> 3-Carboxy-cis,cis-muconate (R01631, EC 1.13.11.3). Catalysed by protocatechuate 3,4-dioxygenase, alpha subunit: pcaG (NIK97_20355); protocatechuate 3,4-dioxygenase, beta subunit: pcaH (NIK97_20360).
  3-Carboxy-cis,cis-muconate => 2-Carboxy-2,5-dihydro-5-oxofuran-2-acetate. 2-Carboxy-2,5-dihydro-5-oxofuran-2-acetate <=> 3-Carboxy-cis,cis-muconate (R03307, EC 5.5.1.2). Catalysed by 3-carboxy-cis,cis-muconate cycloisomerase: NIK97_20350.
  2-Carboxy-2,5-dihydro-5-oxofuran-2-acetate => 2-Oxo-2,3-dihydrofuran-5-acetate. 2-Carboxy-2,5-dihydro-5-oxofuran-2-acetate <=> 2-Oxo-2,3-dihydrofuran-5-acetate + CO2 (R03470, EC 4.1.1.44). Catalysed by 4-carboxymuconolactone decarboxylase: pcaC (NIK97_20370).
  4-Hydroxybenzoate => 3,4-Dihydroxybenzoate. 4-Hydroxybenzoate + Oxygen + NADPH + H+ <=> 3,4-Dihydroxybenzoate + NADP+ + H2O (R01298, EC 1.14.13.2). Catalysed by p-hydroxybenzoate 3-monooxygenase: pobA (NIK97_20385).
  2,3-Dihydroxytoluene => 2-Hydroxy-6-keto-2,4-heptadienoate. 2,3-Dihydroxytoluene + Oxygen <=> 2-Hydroxy-6-keto-2,4-heptadienoate (R04089, EC 1.13.11.2). Catalysed by catechol 2,3-dioxygenase: NIK97_01965.
  Phenol => 4-Hydroxybenzoate. 4-Hydroxybenzoate <=> Phenol + CO2 (R01238, EC 4.1.1.61). Catalysed by flavin prenyltransferase: NIK97_14520.
  epsilon-Caprolactone => 6-Hydroxyhexanoic acid. epsilon-Caprolactone + H2O <=> 6-Hydroxyhexanoic acid (R03751, EC 3.1.1.17). Catalysed by gluconolactonase: NIK97_19520.
  3-Vinylcatechol => 2-Hydroxy-6-oxoocta-2,4,7-trienoate. 3-Vinylcatechol + Oxygen <=> 2-Hydroxy-6-oxoocta-2,4,7-trienoate (R05404, EC 1.13.11.2). Catalysed by catechol 2,3-dioxygenase: NIK97_01965.
  Phenylpropanoate => cis-3-(Carboxy-ethyl)-3,5-cyclo-hexadiene-1,2-diol. Phenylpropanoate + Oxygen + NADH + H+ <=> cis-3-(Carboxy-ethyl)-3,5-cyclo-hexadiene-1,2-diol + NAD+ (R06782, EC 1.14.12.19). Catalysed by 3-phenylpropionate/trans-cinnamate dioxygenase ferredoxin reductase component: NIK97_19700.
  1-Hydroxymethylnaphthalene => 1-Naphthaldehyde. 1-Hydroxymethylnaphthalene + NAD+ <=> 1-Naphthaldehyde + NADH + H+ (R06917, EC 1.1.1.1). Catalysed by S-(hydroxymethyl)glutathione dehydrogenase / alcohol dehydrogenase: NIK97_10055; alcohol dehydrogenase, propanol-preferring: adhP (NIK97_10385).
  (2-Naphthyl)methanol => 2-Naphthaldehyde. (2-Naphthyl)methanol + NAD+ <=> 2-Naphthaldehyde + NADH + H+ (R06927, EC 1.1.1.1). Catalysed by S-(hydroxymethyl)glutathione dehydrogenase / alcohol dehydrogenase: NIK97_10055; alcohol dehydrogenase, propanol-preferring: adhP.
